# Biosynthesis of cofactors - Helicobacter pylori Rif2
KEGG pathway hei01240
Organism: Helicobacter pylori Rif2 (Prokaryotes > Bacteria > Campylobacterota > Helicobacter)
The steps and any description are KEGG's general ones. This genome's genes are matched to them by orthology.
Only part of this genome's gene assignments is listed here.
Class: Pathway map

[Heme biosynthesis, plants and bacteria, glutamate => heme (module M00121, complete in this genome)]
1) L-Glutamate => L-Glutamyl-tRNA(Glu). tRNA(Glu) + L-Glutamate + ATP <=> L-Glutamyl-tRNA(Glu) + Diphosphate + AMP (R05578, EC 6.1.1.17). Catalysed by glutamyl-tRNA synthetase: gltX (C730_02440), C730_03330.
2) L-Glutamyl-tRNA(Glu) => (S)-4-Amino-5-oxopentanoate. L-Glutamyl-tRNA(Glu) + NADPH + H+ <=> (S)-4-Amino-5-oxopentanoate + tRNA(Glu) + NADP+ (R04109, EC 1.2.1.70). Catalysed by glutamyl-tRNA reductase: hemA (C730_01205).
3) (S)-4-Amino-5-oxopentanoate => 5-Aminolevulinate. 5-Aminolevulinate <=> (S)-4-Amino-5-oxopentanoate (R02272, EC 5.4.3.8). Catalysed by glutamate-1-semialdehyde 2,1-aminomutase: C730_01545.
4) 5-Aminolevulinate => Porphobilinogen. 2 5-Aminolevulinate <=> Porphobilinogen + 2 H2O (R00036, EC 4.2.1.24). Catalysed by porphobilinogen synthase: C730_00810.
5) Porphobilinogen => Hydroxymethylbilane. 4 Porphobilinogen + H2O <=> Hydroxymethylbilane + 4 Ammonia (R00084, EC 2.5.1.61). Catalysed by hydroxymethylbilane synthase: hemC (C730_01195).
6) Hydroxymethylbilane => Uroporphyrinogen III. Hydroxymethylbilane <=> Uroporphyrinogen III + H2O (R03165, EC 4.2.1.75). Catalysed by uroporphyrinogen-III synthase: hemD (C730_06330).
7) Uroporphyrinogen III => Coproporphyrinogen III. Uroporphyrinogen III <=> Coproporphyrinogen III + 4 CO2 (R03197, EC 4.1.1.37). Catalysed by uroporphyrinogen decarboxylase: hemE (C730_03130).
8) Coproporphyrinogen III => Protoporphyrinogen IX. Coproporphyrinogen III + 2 S-Adenosyl-L-methionine <=> Protoporphyrinogen IX + 2 CO2 + 2 L-Methionine + 2 5'-Deoxyadenosine (R06895, EC 1.3.98.3). Catalysed by oxygen-independent coproporphyrinogen III oxidase: C730_03445.
9) Protoporphyrinogen IX => Protoporphyrin. Protoporphyrinogen IX + 3 Acceptor <=> Protoporphyrin + 3 Reduced acceptor (R12605, EC 1.3.99.-). Catalysed by protoporphyrinogen IX oxidase: C730_07690.
10) Protoporphyrin => Heme. Protoporphyrin + Fe2+ <=> Heme + 2 H+ (R00310, EC 4.98.1.1). Catalysed by protoporphyrin/coproporphyrin ferrochelatase: hemH (C730_01910).

[Pyrimidine ribonucleotide biosynthesis, UMP => UDP/UTP,CDP/CTP (module M00052, complete in this genome)]
1) UMP <=> UDP. ATP + UMP <=> ADP + UDP (R00158, EC 2.7.4.22). Catalysed by uridylate kinase: pyrH (C730_04000).
2) UDP <=> UTP. ATP + UDP <=> ADP + UTP (R00156, EC 2.7.4.6). Catalysed by nucleoside-diphosphate kinase: ndk (C730_00985).
3) UTP => CTP. ATP + UTP + Ammonia <=> ADP + Orthophosphate + CTP (R00571, EC 6.3.4.2). Catalysed by CTP synthase: pyrG (C730_01770). Alternatively: ATP + UTP + L-Glutamine + H2O <=> ADP + Orthophosphate + CTP + L-Glutamate (R00573, EC 6.3.4.2). Catalysed by CTP synthase: pyrG.
4) CTP <=> CDP. ATP + CDP <=> ADP + CTP (R00570, EC 2.7.4.6). Catalysed by nucleoside-diphosphate kinase: ndk.

[Coenzyme A biosynthesis, pantothenate => CoA (module M00120, complete in this genome)]
1) Pantothenate => D-4'-Phosphopantothenate. ATP + Pantothenate <=> ADP + D-4'-Phosphopantothenate (R03018, EC 2.7.1.33). Catalysed by type III pantothenate kinase: C730_04425.
2) D-4'-Phosphopantothenate => (R)-4'-Phosphopantothenoyl-L-cysteine. CTP + D-4'-Phosphopantothenate + L-Cysteine <=> CMP + Diphosphate + (R)-4'-Phosphopantothenoyl-L-cysteine (R04231, EC 6.3.2.5). Catalysed by phosphopantothenoylcysteine decarboxylase / phosphopantothenate---cysteine ligase: C730_04320.
3) (R)-4'-Phosphopantothenoyl-L-cysteine => Pantetheine 4'-phosphate. (R)-4'-Phosphopantothenoyl-L-cysteine <=> Pantetheine 4'-phosphate + CO2 (R03269, EC 4.1.1.36). Catalysed by phosphopantothenoylcysteine decarboxylase / phosphopantothenate---cysteine ligase: C730_04320.
4) Pantetheine 4'-phosphate => Dephospho-CoA. ATP + Pantetheine 4'-phosphate <=> Diphosphate + Dephospho-CoA (R03035, EC 2.7.7.3). Catalysed by pantetheine-phosphate adenylyltransferase: coaD (C730_07640).
5) Dephospho-CoA => CoA. ATP + Dephospho-CoA <=> ADP + CoA (R00130, EC 2.7.1.24). Catalysed by dephospho-CoA kinase: coaE (C730_04270).

[Biotin biosynthesis, pimeloyl-ACP/CoA => biotin (module M00123, complete in this genome)]
1) Pimeloyl-[acyl-carrier protein] => 8-Amino-7-oxononanoate. Pimeloyl-[acyl-carrier protein] + L-Alanine <=> 8-Amino-7-oxononanoate + Acyl-carrier protein + CO2 (R10124, EC 2.3.1.47). Catalysed by 8-amino-7-oxononanoate synthase: C730_03095.
2) New starting compound: Pimeloyl-CoA => 8-Amino-7-oxononanoate. Pimeloyl-CoA + L-Alanine <=> 8-Amino-7-oxononanoate + CoA + CO2 (R03210, EC 2.3.1.47). Catalysed by 8-amino-7-oxononanoate synthase: C730_03095.
3) 8-Amino-7-oxononanoate => 7,8-Diaminononanoate. S-Adenosyl-L-methionine + 8-Amino-7-oxononanoate <=> S-Adenosyl-4-methylthio-2-oxobutanoate + 7,8-Diaminononanoate (R03231, EC 2.6.1.62). Catalysed by adenosylmethionine---8-amino-7-oxononanoate aminotransferase: C730_05025.
4) 7,8-Diaminononanoate => Dethiobiotin. ATP + 7,8-Diaminononanoate + CO2 <=> ADP + Orthophosphate + Dethiobiotin (R03182, EC 6.3.3.3). Catalysed by dethiobiotin synthetase: C730_00135.
5) Dethiobiotin => Biotin. Dethiobiotin + Sulfur donor + 2 S-Adenosyl-L-methionine + 2 e- + 2 H+ <=> Biotin + 2 L-Methionine + 2 5'-Deoxyadenosine (R01078, EC 2.8.1.6). Catalysed by biotin synthase: C730_07280.

[Molybdenum cofactor biosynthesis, GTP => molybdenum cofactor (module M00880, complete in this genome)]
1) GTP => (8S)-3',8-Cyclo-7,8-dihydroguanosine 5'-triphosphate. GTP + S-Adenosyl-L-methionine + Reduced acceptor <=> (8S)-3',8-Cyclo-7,8-dihydroguanosine 5'-triphosphate + 5'-Deoxyadenosine + L-Methionine + Acceptor (R09394, EC 4.1.99.22). Catalysed by GTP 3',8-cyclase: moaA (C730_03955).
2) (8S)-3',8-Cyclo-7,8-dihydroguanosine 5'-triphosphate => Precursor Z. (8S)-3',8-Cyclo-7,8-dihydroguanosine 5'-triphosphate + H2O <=> Precursor Z + Diphosphate (R11372, EC 4.6.1.17). Catalysed by cyclic pyranopterin monophosphate synthase: moaC (C730_04100).
3) Precursor Z => Molybdopterin. Precursor Z + 2 Thiocarboxy-[sulfur-carrier protein] <=> Molybdopterin + 2 Sulfur-carrier protein (R09395, EC 2.8.1.12). Catalysed by molybdopterin synthase catalytic subunit: C730_04110.
4) Molybdopterin => Adenylated molybdopterin. ATP + Molybdopterin <=> Diphosphate + Adenylated molybdopterin (R09726, EC 2.7.7.75). Catalysed by molybdopterin adenylyltransferase: mogA (C730_04105).
5) Adenylated molybdopterin => Molybdoenzyme molybdenum cofactor. Adenylated molybdopterin + Molybdate <=> Molybdoenzyme molybdenum cofactor + AMP + H2O (R09735, EC 2.10.1.1). Catalysed by molybdopterin molybdotransferase: C730_00850.

[Menaquinone biosynthesis, modified futalosine pathway (module M00931, complete in this genome)]
1) Chorismate => 3-[(1-Carboxyvinyl)oxy]benzoate. Chorismate <=> 3-[(1-Carboxyvinyl)oxy]benzoate + H2O (R10666, EC 4.2.1.151). Catalysed by chorismate dehydratase: C730_04005.
2) 3-[(1-Carboxyvinyl)oxy]benzoate => 6-Amino-6-deoxyfutalosine. S-Adenosyl-L-methionine + 3-[(1-Carboxyvinyl)oxy]benzoate + H2O <=> 6-Amino-6-deoxyfutalosine + L-Methionine + HCO3- (R10667, EC 2.5.1.120). Catalysed by aminodeoxyfutalosine synthase: C730_03385.
3) 6-Amino-6-deoxyfutalosine => Dehypoxanthine futalosine. 6-Amino-6-deoxyfutalosine + H2O <=> Dehypoxanthine futalosine + Adenine (R10668, EC 3.2.2.30). Catalysed by adenosylhomocysteine/aminodeoxyfutalosine nucleosidase: C730_00435.
4) Dehypoxanthine futalosine => Cyclic dehypoxanthine futalosine. Dehypoxanthine futalosine + S-Adenosyl-L-methionine <=> Cyclic dehypoxanthine futalosine + 5'-Deoxyadenosine + L-Methionine (R08588, EC 1.21.98.1). Catalysed by cyclic dehypoxanthinyl futalosine synthase: C730_03395.
5) Cyclic dehypoxanthine futalosine => 1,4-Dihydroxy-6-naphthoate. Cyclic dehypoxanthine futalosine <=> 1,4-Dihydroxy-6-naphthoate + Glycerone (R08589, EC 4.1.99.29). Catalysed by 5,8-dihydroxy-2-naphthoate synthase: C730_00760.

[Adenine ribonucleotide biosynthesis, IMP => ADP,ATP (module M00049, complete in this genome)]
1) IMP => N6-(1,2-Dicarboxyethyl)-AMP. GTP + IMP + L-Aspartate <=> GDP + Orthophosphate + N6-(1,2-Dicarboxyethyl)-AMP (R01135, EC 6.3.4.4). Catalysed by adenylosuccinate synthase: C730_01290.
2) N6-(1,2-Dicarboxyethyl)-AMP => AMP. N6-(1,2-Dicarboxyethyl)-AMP <=> Fumarate + AMP (R01083, EC 4.3.2.2). Catalysed by adenylosuccinate lyase: C730_05735.
3) AMP => ADP. ATP + AMP <=> 2 ADP (R00127, EC 2.7.4.3). Catalysed by adenylate kinase: adk (C730_03200).
4) ADP => ATP. ATP + NDP <=> ADP + Nucleoside triphosphate (R00331, EC 2.7.4.6). Catalysed by nucleoside-diphosphate kinase: ndk.

[Pimeloyl-ACP biosynthesis, BioC-BioH pathway, malonyl-ACP => pimeloyl-ACP (module M00572, partly present)]
1) Malonyl-[acyl-carrier protein] => Malonyl-[acp] methyl ester. S-Adenosyl-L-methionine + Malonyl-[acyl-carrier protein] <=> S-Adenosyl-L-homocysteine + Malonyl-[acp] methyl ester (R09543, EC 2.1.1.197). Catalysed by malonyl-CoA O-methyltransferase: C730_06490.
2) Malonyl-[acp] methyl ester => 3-Ketoglutaryl-[acp] methyl ester. Malonyl-[acp] methyl ester + Malonyl-[acyl-carrier protein] <=> 3-Ketoglutaryl-[acp] methyl ester + CO2 + Acyl-carrier protein (R10115, EC 2.3.1.179). Catalysed by 3-oxoacyl-[acyl-carrier-protein] synthase II: C730_02880.
3) 3-Ketoglutaryl-[acp] methyl ester => 3-Hydroxyglutaryl-[acp] methyl ester. 3-Ketoglutaryl-[acp] methyl ester + NADPH + H+ <=> 3-Hydroxyglutaryl-[acp] methyl ester + NADP+ (R10116, EC 1.1.1.100). Catalysed by 3-oxoacyl-[acyl-carrier protein] reductase: fabG (C730_02895).
4) 3-Hydroxyglutaryl-[acp] methyl ester => Enoylglutaryl-[acp] methyl ester. 3-Hydroxyglutaryl-[acp] methyl ester <=> Enoylglutaryl-[acp] methyl ester + H2O (R10117, EC 4.2.1.59). Catalysed by 3-hydroxyacyl-[acyl-carrier-protein] dehydratase: fabZ (C730_07110).
5) Enoylglutaryl-[acp] methyl ester => Glutaryl-[acp] methyl ester. Enoylglutaryl-[acp] methyl ester + NADPH + H+ <=> Glutaryl-[acp] methyl ester + NADP+ (R10118, EC 1.3.1.10). Catalysed by enoyl-[acyl-carrier protein] reductase I: C730_00970.
6) Glutaryl-[acp] methyl ester => 3-Ketopimeloyl-[acp] methyl ester. Glutaryl-[acp] methyl ester + Malonyl-[acyl-carrier protein] <=> 3-Ketopimeloyl-[acp] methyl ester + CO2 + Acyl-carrier protein (R10119, EC 2.3.1.179). Catalysed by 3-oxoacyl-[acyl-carrier-protein] synthase II: C730_02880.
7) 3-Ketopimeloyl-[acp] methyl ester => 3-Hydroxypimeloyl-[acp] methyl ester. 3-Ketopimeloyl-[acp] methyl ester + NADPH + H+ <=> 3-Hydroxypimeloyl-[acp] methyl ester + NADP+ (R10120, EC 1.1.1.100). Catalysed by 3-oxoacyl-[acyl-carrier protein] reductase: fabG.
8) 3-Hydroxypimeloyl-[acp] methyl ester => Enoylpimeloyl-[acp] methyl ester. 3-Hydroxypimeloyl-[acp] methyl ester <=> Enoylpimeloyl-[acp] methyl ester + H2O (R10121, EC 4.2.1.59). Catalysed by 3-hydroxyacyl-[acyl-carrier-protein] dehydratase: fabZ.
9) Enoylpimeloyl-[acp] methyl ester => Pimeloyl-[acyl-carrier protein] methyl ester. Enoylpimeloyl-[acp] methyl ester + NADPH + H+ <=> Pimeloyl-[acyl-carrier protein] methyl ester + NADP+ (R10122, EC 1.3.1.10). Catalysed by enoyl-[acyl-carrier protein] reductase I: C730_00970.
10) Pimeloyl-[acyl-carrier protein] methyl ester => Pimeloyl-[acyl-carrier protein]. Reaction R09725.

[Riboflavin biosynthesis, plants and bacteria, GTP => riboflavin/FMN/FAD (module M00125, partly present)]
1) GTP => 2,5-Diamino-6-(5-phospho-D-ribosylamino)pyrimidin-4(3H)-one. GTP + 4 H2O <=> Formate + 2,5-Diamino-6-(5-phospho-D-ribosylamino)pyrimidin-4(3H)-one + 2 Orthophosphate (R00425, EC 3.5.4.25). Catalysed by GTP cyclohydrolase II: ribA (C730_04120); 3,4-dihydroxy 2-butanone 4-phosphate synthase / GTP cyclohydrolase II: C730_04130.
2) 2,5-Diamino-6-(5-phospho-D-ribosylamino)pyrimidin-4(3H)-one => 5-Amino-6-(5'-phosphoribosylamino)uracil. 2,5-Diamino-6-(5-phospho-D-ribosylamino)pyrimidin-4(3H)-one + H2O <=> 5-Amino-6-(5'-phosphoribosylamino)uracil + Ammonia (R03459, EC 3.5.4.26). Catalysed by diaminohydroxyphosphoribosylaminopyrimidine deaminase / 5-amino-6-(5-phosphoribosylamino)uracil reductase: C730_07800.
3) 5-Amino-6-(5'-phosphoribosylamino)uracil => 5-Amino-6-(5'-phospho-D-ribitylamino)uracil. 5-Amino-6-(5'-phospho-D-ribitylamino)uracil + NADP+ <=> 5-Amino-6-(5'-phosphoribosylamino)uracil + NADPH + H+ (R03458, EC 1.1.1.193). Catalysed by diaminohydroxyphosphoribosylaminopyrimidine deaminase / 5-amino-6-(5-phosphoribosylamino)uracil reductase: C730_07800.
4) 5-Amino-6-(5'-phospho-D-ribitylamino)uracil => 5-Amino-6-(1-D-ribitylamino)uracil. Reaction R07280.
5) New starting compound: D-Ribulose 5-phosphate => L-3,4-Dihydroxybutan-2-one 4-phosphate. D-Ribulose 5-phosphate <=> L-3,4-Dihydroxybutan-2-one 4-phosphate + Formate (R07281, EC 4.1.99.12). Catalysed by 3,4-dihydroxy 2-butanone 4-phosphate synthase / GTP cyclohydrolase II: C730_04130.
6) 5-Amino-6-(1-D-ribitylamino)uracil + L-3,4-Dihydroxybutan-2-one 4-phosphate => 6,7-Dimethyl-8-(D-ribityl)lumazine. 5-Amino-6-(1-D-ribitylamino)uracil + L-3,4-Dihydroxybutan-2-one 4-phosphate <=> 6,7-Dimethyl-8-(D-ribityl)lumazine + 2 H2O + Orthophosphate (R04457, EC 2.5.1.78). Catalysed by 6,7-dimethyl-8-ribityllumazine synthase: ribH (C730_00010).
7) 6,7-Dimethyl-8-(D-ribityl)lumazine => Riboflavin. 2 6,7-Dimethyl-8-(D-ribityl)lumazine <=> Riboflavin + 5-Amino-6-(1-D-ribitylamino)uracil (R00066, EC 2.5.1.9). Catalysed by riboflavin synthase: C730_08155.
8) Riboflavin => FMN. ATP + Riboflavin <=> ADP + FMN (R00549, EC 2.7.1.26). Catalysed by riboflavin kinase / FMN adenylyltransferase: C730_05615.
9) FMN => FAD. ATP + FMN <=> Diphosphate + FAD (R00161, EC 2.7.7.2). Catalysed by riboflavin kinase / FMN adenylyltransferase: C730_05615.

[De novo pyrimidine biosynthesis, glutamine (+ PRPP) => UMP (module M00051, partly present)]
1) L-Glutamine => Carbamoyl phosphate. 2 ATP + L-Glutamine + HCO3- + H2O <=> 2 ADP + Orthophosphate + L-Glutamate + Carbamoyl phosphate (R00575, EC 6.3.5.5). Catalysed by carbamoyl-phosphate synthase large subunit: carB (C730_04735); carbamoyl-phosphate synthase small subunit: C730_06395.
2) Carbamoyl phosphate => N-Carbamoyl-L-aspartate. Carbamoyl phosphate + L-Aspartate <=> Orthophosphate + N-Carbamoyl-L-aspartate (R01397, EC 2.1.3.2). Catalysed by aspartate carbamoyltransferase catalytic subunit: pyrB (C730_05600).
3) N-Carbamoyl-L-aspartate => (S)-Dihydroorotate. (S)-Dihydroorotate + H2O <=> N-Carbamoyl-L-aspartate (R01993, EC 3.5.2.3). Catalysed by dihydroorotase: C730_01345, C730_03000.
4) (S)-Dihydroorotate => Orotate. (S)-Dihydroorotate + Quinone <=> Orotate + Hydroquinone (R01868, EC 1.3.5.2). Catalysed by dihydroorotate dehydrogenase: C730_05235.
5) Orotate + 5-Phospho-alpha-D-ribose 1-diphosphate => Orotidine 5'-phosphate. Orotidine 5'-phosphate + Diphosphate <=> Orotate + 5-Phospho-alpha-D-ribose 1-diphosphate (R01870, EC 2.4.2.10). Catalysed by orotate phosphoribosyltransferase: pyrE (C730_06505).
6) Orotidine 5'-phosphate => UMP. Orotidine 5'-phosphate <=> UMP + CO2 (R00965, EC 4.1.1.23). Catalysed by orotidine-5'-phosphate decarboxylase: C730_00025.

[NAD biosynthesis, aspartate => quinolinate => NAD (module M00115, partly present)]
1) L-Aspartate => Iminoaspartate. Reaction R00481 or R07410 or R07407.
2) Iminoaspartate => Quinolinate. Quinolinate + 2 H2O + Orthophosphate <=> Iminoaspartate + Glycerone phosphate (R04292, EC 2.5.1.72). Catalysed by quinolinate synthase: C730_07010.
3) Quinolinate => Nicotinate D-ribonucleotide. Nicotinate D-ribonucleotide + Diphosphate + CO2 <=> Quinolinate + 5-Phospho-alpha-D-ribose 1-diphosphate (R03348, EC 2.4.2.19). Catalysed by nicotinate-nucleotide pyrophosphorylase (carboxylating): C730_07005.
4) Nicotinate D-ribonucleotide => Deamino-NAD+. ATP + Nicotinate D-ribonucleotide <=> Diphosphate + Deamino-NAD+ (R03005, EC 2.7.7.18). Catalysed by nicotinate-nucleotide adenylyltransferase: C730_06910.
5) Deamino-NAD+ => NAD+. ATP + Deamino-NAD+ + Ammonia <=> AMP + Diphosphate + NAD+ (R00189, EC 6.3.1.5). Catalysed by NAD+ synthase: C730_01665.

[Pantothenate biosynthesis, valine/L-aspartate => pantothenate (module M00119, partly present)]
1) L-Valine <=> 3-Methyl-2-oxobutanoic acid. L-Valine + 2-Oxoglutarate <=> 3-Methyl-2-oxobutanoic acid + L-Glutamate (R01214, EC 2.6.1.42). Catalysed by branched-chain amino acid aminotransferase: C730_07605.
2) 3-Methyl-2-oxobutanoic acid => 2-Dehydropantoate. 5,10-Methylenetetrahydrofolate + 3-Methyl-2-oxobutanoic acid + H2O <=> Tetrahydrofolate + 2-Dehydropantoate (R01226, EC 2.1.2.11). Catalysed by 3-methyl-2-oxobutanoate hydroxymethyltransferase: panB (C730_05470).
3) 2-Dehydropantoate => (R)-Pantoate. Reaction R02472.
4) New starting compound: L-Aspartate => beta-Alanine. L-Aspartate <=> beta-Alanine + CO2 (R00489, EC 4.1.1.11). Catalysed by aspartate 1-decarboxylase: C730_00160.
5) (R)-Pantoate + beta-Alanine => Pantothenate. ATP + (R)-Pantoate + beta-Alanine <=> AMP + Diphosphate + Pantothenate (R02473, EC 6.3.2.1). Catalysed by pantoate--beta-alanine ligase: panC (C730_00030).

[C1-unit interconversion, prokaryotes (module M00140, partly present)]
1) Tetrahydrofolate => 5,10-Methylenetetrahydrofolate. 5,10-Methylenetetrahydrofolate + Glycine + H2O <=> Tetrahydrofolate + L-Serine (R00945, EC 2.1.2.1). Catalysed by glycine hydroxymethyltransferase: C730_00910.
2) 5,10-Methylenetetrahydrofolate <=> 5,10-Methenyltetrahydrofolate. 5,10-Methylenetetrahydrofolate + NADP+ <=> 5,10-Methenyltetrahydrofolate + NADPH (R01220, EC 1.5.1.5). Catalysed by methylenetetrahydrofolate dehydrogenase (NADP+) / methenyltetrahydrofolate cyclohydrolase: C730_02980.
3) 5,10-Methenyltetrahydrofolate <=> 10-Formyltetrahydrofolate. 5,10-Methenyltetrahydrofolate + H2O <=> 10-Formyltetrahydrofolate + H+ (R01655, EC 3.5.4.9). Catalysed by methylenetetrahydrofolate dehydrogenase (NADP+) / methenyltetrahydrofolate cyclohydrolase: C730_02980.
4) 10-Formyltetrahydrofolate => Tetrahydrofolate. Reaction R00943.

[Further reactions]
* 4-Amino-2-methyl-5-(phosphooxymethyl)pyrimidine => 4-Amino-5-hydroxymethyl-2-methylpyrimidine diphosphate. ATP + 4-Amino-2-methyl-5-(phosphooxymethyl)pyrimidine <=> ADP + 4-Amino-5-hydroxymethyl-2-methylpyrimidine diphosphate (R04509, EC 2.7.4.7). Catalysed by hydroxymethylpyrimidine/phosphomethylpyrimidine kinase: C730_04335.
* 4-Amino-5-hydroxymethyl-2-methylpyrimidine diphosphate + 2-(2-Carboxy-4-methylthiazol-5-yl)ethyl phosphate => Thiamin monophosphate. 4-Amino-5-hydroxymethyl-2-methylpyrimidine diphosphate + 2-(2-Carboxy-4-methylthiazol-5-yl)ethyl phosphate <=> Thiamin monophosphate + Diphosphate + CO2 (R10712, EC 2.5.1.3). Catalysed by thiamine-phosphate pyrophosphorylase: thiE (C730_04330).
* Demethylmenaquinol => Menaquinol. Demethylmenaquinol + S-Adenosyl-L-methionine <=> Menaquinol + S-Adenosyl-L-homocysteine (R09736, EC 2.1.1.163). Catalysed by demethylmenaquinone methyltransferase / 2-methoxy-6-polyprenyl-1,4-benzoquinol methylase: ubiE (C730_07685).
* 4-Hydroxybenzoate + all-trans-Polyprenyl diphosphate => 4-Hydroxy-3-polyprenylbenzoate. all-trans-Polyprenyl diphosphate + 4-Hydroxybenzoate <=> 4-Hydroxy-3-polyprenylbenzoate + Diphosphate (R05000, EC 2.5.1.39). Catalysed by 4-hydroxybenzoate polyprenyltransferase: ubiA (C730_07030).
* 4-Hydroxy-3-polyprenylbenzoate => 2-Polyprenylphenol. 2-Polyprenylphenol + CO2 <=> 4-Hydroxy-3-polyprenylbenzoate (R04985, EC 4.1.1.98). Catalysed by 4-hydroxy-3-polyprenylbenzoate decarboxylase: C730_02010; flavin prenyltransferase: C730_07645.
* 2-Methoxy-6-all-trans-polyprenyl-1,4-benzoquinol => 5-Methoxy-2-methyl-3-(all-trans-polyprenyl)benzene-1,4-diol. S-Adenosyl-L-methionine + 2-Methoxy-6-all-trans-polyprenyl-1,4-benzoquinol <=> S-Adenosyl-L-homocysteine + 5-Methoxy-2-methyl-3-(all-trans-polyprenyl)benzene-1,4-diol (R09737, EC 2.1.1.201). Catalysed by demethylmenaquinone methyltransferase / 2-methoxy-6-polyprenyl-1,4-benzoquinol methylase: ubiE.
* Coproporphyrin III => Fe-coproporphyrin III. Fe-coproporphyrin III + 2 H+ <=> Coproporphyrin III + Fe2+ (R11329, EC 4.99.1.9). Catalysed by protoporphyrin/coproporphyrin ferrochelatase: hemH.
* 7,8-Dihydroneopterin => 6-(Hydroxymethyl)-7,8-dihydropterin. 7,8-Dihydroneopterin <=> Glycolaldehyde + 6-(Hydroxymethyl)-7,8-dihydropterin (R03504, EC 4.1.2.25). Catalysed by 7,8-dihydroneopterin aldolase/epimerase/oxygenase: C730_07825.
* 6-(Hydroxymethyl)-7,8-dihydropterin => Dihydropteroate. 6-(Hydroxymethyl)-7,8-dihydropterin + 4-Aminobenzoate <=> Dihydropteroate + H2O (R03066, EC 2.5.1.15). Catalysed by dihydropteroate synthase: C730_06370.
* 6-Hydroxymethyl-7,8-dihydropterin diphosphate => Dihydropteroate. 6-Hydroxymethyl-7,8-dihydropterin diphosphate + 4-Aminobenzoate <=> Diphosphate + Dihydropteroate (R03067, EC 2.5.1.15). Catalysed by dihydropteroate synthase: C730_06370.
* Dihydropteroate => Dihydrofolate. ATP + Dihydropteroate + L-Glutamate <=> ADP + Orthophosphate + Dihydrofolate (R02237, EC 6.3.2.12, 6.3.2.17). Catalysed by dihydrofolate synthase / folylpolyglutamate synthase: C730_08010.
* D-Glucose 1-phosphate => UDP-glucose. UTP + D-Glucose 1-phosphate <=> Diphosphate + UDP-glucose (R00289, EC 2.7.7.9). Catalysed by UTP--glucose-1-phosphate uridylyltransferase: C730_03345.
* O-Phospho-4-hydroxy-L-threonine => 2-Amino-3-oxo-4-phosphonooxybutyrate. O-Phospho-4-hydroxy-L-threonine + NAD+ <=> 2-Amino-3-oxo-4-phosphonooxybutyrate + NADH + H+ (R05681, EC 1.1.1.262). Catalysed by 4-hydroxythreonine-4-phosphate dehydrogenase: pdxA (C730_08200).
* 2-Amino-3-oxo-4-phosphonooxybutyrate => 3-Amino-2-oxopropyl phosphate. 2-Amino-3-oxo-4-phosphonooxybutyrate <=> 3-Amino-2-oxopropyl phosphate + CO2 (R07406, EC 1.1.1.262). Catalysed by 4-hydroxythreonine-4-phosphate dehydrogenase: pdxA.
* 3-Amino-2-oxopropyl phosphate => Pyridoxine phosphate. 3-Amino-2-oxopropyl phosphate + 1-Deoxy-D-xylulose 5-phosphate <=> Pyridoxine phosphate + Orthophosphate + 2 H2O (R05838, EC 2.6.99.2). Catalysed by pyridoxine 5-phosphate synthase: C730_08195.
* Thiamine => Thiamin diphosphate. ATP + Thiamine <=> AMP + Thiamin diphosphate (R00619, EC 2.7.6.2). Catalysed by thiamine pyrophosphokinase: C730_06680.
* 6-Amino-6-deoxyfutalosine => Futalosine. 6-Amino-6-deoxyfutalosine + H2O <=> Futalosine + Ammonia (R10695, EC 3.5.4.40). Catalysed by aminodeoxyfutalosine deaminase: C730_01350.
* 8-Amino-7-(carboxyamino)nonanoate => Dethiobiotin. 8-Amino-7-(carboxyamino)nonanoate + ATP <=> Dethiobiotin + ADP + Orthophosphate (R12934, EC 6.3.3.3). Catalysed by dethiobiotin synthetase: C730_00135.
* Chorismate => 4-Amino-4-deoxychorismate. Chorismate + L-Glutamine <=> 4-Amino-4-deoxychorismate + L-Glutamate (R01716, EC 2.6.1.85). Catalysed by para-aminobenzoate synthetase / 4-amino-4-deoxychorismate lyase: C730_01480.
* 4-Amino-4-deoxychorismate => 4-Aminobenzoate. 4-Amino-4-deoxychorismate <=> 4-Aminobenzoate + Pyruvate (R05553, EC 4.1.3.38). Catalysed by para-aminobenzoate synthetase / 4-amino-4-deoxychorismate lyase: C730_01480.
* GTP => 7,8-Dihydroneopterin 3'-triphosphate. GTP + H2O <=> 7,8-Dihydroneopterin 3'-triphosphate + Formate (R00424, EC 3.5.4.16). Catalysed by GTP cyclohydrolase IA: folE (C730_04780); GTP cyclohydrolase I: C730_04940.
* 7,8-Dihydroneopterin 3'-triphosphate => 6-Pyruvoyltetrahydropterin. 7,8-Dihydroneopterin 3'-triphosphate <=> 6-Pyruvoyltetrahydropterin + Triphosphate (R04286, EC 4.2.3.12). Catalysed by 6-pyruvoyltetrahydropterin/6-carboxytetrahydropterin synthase: C730_04800.
* 4-Methyl-5-(2-phosphooxyethyl)thiazole + 4-Amino-5-hydroxymethyl-2-methylpyrimidine diphosphate => Thiamin monophosphate. 4-Amino-5-hydroxymethyl-2-methylpyrimidine diphosphate + 4-Methyl-5-(2-phosphooxyethyl)thiazole <=> Diphosphate + Thiamin monophosphate (R03223, EC 2.5.1.3). Catalysed by thiamine-phosphate pyrophosphorylase: thiE.
* NAD+ => NADP+. ATP + NAD+ <=> ADP + NADP+ (R00104, EC 2.7.1.23). Catalysed by NAD+ kinase: C730_07210.
* Tetrahydrofolate <=> THF-L-glutamate. ATP + Tetrahydrofolate + L-Glutamate <=> ADP + Orthophosphate + THF-L-glutamate (R00942, EC 6.3.2.17). Catalysed by dihydrofolate synthase / folylpolyglutamate synthase: C730_08010.
* Thiamine => 5-(2-Hydroxyethyl)-4-methylthiazole + 4-Amino-5-hydroxymethyl-2-methylpyrimidine. Thiamine + H2O <=> 4-Amino-5-hydroxymethyl-2-methylpyrimidine + 5-(2-Hydroxyethyl)-4-methylthiazole + H+ (R02133, EC 3.5.99.2). Catalysed by thiaminase (transcriptional activator TenA): C730_06660.
* 4-Amino-5-hydroxymethyl-2-methylpyrimidine => 4-Amino-2-methyl-5-(phosphooxymethyl)pyrimidine. ATP + 4-Amino-5-hydroxymethyl-2-methylpyrimidine <=> ADP + 4-Amino-2-methyl-5-(phosphooxymethyl)pyrimidine (R03471, EC 2.7.1.49). Catalysed by hydroxymethylpyrimidine/phosphomethylpyrimidine kinase: C730_04335.
* 5-(2-Hydroxyethyl)-4-methylthiazole => 4-Methyl-5-(2-phosphooxyethyl)thiazole. ATP + 5-(2-Hydroxyethyl)-4-methylthiazole <=> ADP + 4-Methyl-5-(2-phosphooxyethyl)thiazole (R04448, EC 2.7.1.50). Catalysed by hydroxyethylthiazole kinase: C730_04340.
* L-Methionine => S-Adenosyl-L-methionine. Orthophosphate + Diphosphate + S-Adenosyl-L-methionine <=> ATP + L-Methionine + H2O (R00177, EC 2.5.1.6). Catalysed by S-adenosylmethionine synthetase: C730_00980.
* L-Cysteine => [Enzyme]-S-sulfanylcysteine. [Enzyme]-cysteine + L-Cysteine <=> [Enzyme]-S-sulfanylcysteine + L-Alanine (R07460, EC 2.8.1.7). Catalysed by cysteine desulfurase: C730_01110.
* THF-polyglutamate <=> THF-polyglutamate. ATP + THF-polyglutamate(n) + L-Glutamate <=> ADP + Orthophosphate + THF-polyglutamate(n+1) (R04241, EC 6.3.2.17). Catalysed by dihydrofolate synthase / folylpolyglutamate synthase: C730_08010.

[Other genes on the map]
* C730_05360: 2-amino-4-hydroxy-6-hydroxymethyldihydropteridine pyrophosphokinase [K00950; EC 2.7.6.3]

[Modules complete in this genome]
* Adenine ribonucleotide biosynthesis, IMP => ADP,ATP (M00049)
* Pyrimidine ribonucleotide biosynthesis, UMP => UDP/UTP,CDP/CTP (M00052)
* Coenzyme A biosynthesis, pantothenate => CoA (M00120)
* Heme biosynthesis, plants and bacteria, glutamate => heme (M00121)
* Biotin biosynthesis, pimeloyl-ACP/CoA => biotin (M00123)
* Molybdenum cofactor biosynthesis, GTP => molybdenum cofactor (M00880)
* Menaquinone biosynthesis, modified futalosine pathway (M00931)
